Cyanoamino acid metabolism in an organism or community that the file does not name
Subsystem of Model Exported from COBRA Toolbox (emilpaulitz/PCM), a genome-scale metabolic model of an organism or community that the file does not name. It holds 4 reactions.

1. L-asparagine amidohydrolase (R00485), EC 3.5.1.1, 3.5.1.38, 3.5.5.4
   H2O, water + L-Asparagine + 0.44804 prot_standard => Aspartate + Ammonia  (chloroplast)
   Note: Evidence and GPR from Uniprot or BRENDA

2. L-asparagine hydro-lyase (3-cyanoalanine-forming) (R01267), EC 3.5.5.4, 4.2.1.65
   H2O, water + 3-Cyano-L-alanine + 0.44804 prot_standard => L-Asparagine  (chloroplast)
   Note: Evidence and GPR from Uniprot or BRENDA

3. L-cysteine hydrogen-sulfide-lyase (adding HCN) (R03524), EC 4.4.1.9
   Cysteine + Hydrogen cyanide + 0.44804 prot_standard => H+, proton + 3-Cyano-L-alanine + Hydrosulfide  (chloroplast)
   Note: Evidence and GPR from Uniprot or BRENDA

4. L-cysteine hydrogen-sulfide-lyase (adding HCN) (reversible) (R03524_REV), EC 4.4.1.9
   H+, proton + 3-Cyano-L-alanine + Hydrosulfide + 0.44804 prot_standard => Cysteine + Hydrogen cyanide  (chloroplast)
   Note: Evidence and GPR from Uniprot or BRENDA